Fatty acid synthesis in Klebsiella pneumoniae UHKPC23 (part 2 of 2)
Subsystem of AGORA2 Klebsiella pneumoniae UHKPC23, a genome-scale metabolic model of Klebsiella pneumoniae UHKPC23, version 2.01. It holds 137 reactions and 22 genes.
Reactions are grouped by the subsystem they have in other AGORA2 strains.

68. 4-methyl-3-hydroxy-hexanoyl-ACP hydro-lyase (3HAD4M6), EC 4.2.1.59
   4-methyl-3-hydroxy-hexanoyl-ACP => 4-methyl-trans-hex-2-enoyl-ACP + Water  (cytoplasm)
   MetaNetX MNXR27635

69. 4-methyl-trans-hex-2-enoyl-ACPNAD+ oxidoreductase (A-specific) (EAR4M6x), EC 1.3.1.9
   4-methyl-trans-hex-2-enoyl-ACP + proton + Nicotinamide adenine dinucleotide - reduced => 4-methyl-hexanoyl-ACP + Nicotinamide adenine dinucleotide  (cytoplasm)
   Genes: HK30_RS05150
   MetaNetX MNXR27707

70. 4-methyl-hexanoyl-ACPmalonyl-[acyl-carrier-protein] C-acyltransferase (decarboxylating) (3OAS4M6), EC 2.3.1.41
   4-methyl-hexanoyl-ACP + proton + Malonyl-[acyl-carrier protein] => 6-methyl-3-oxo-octanoyl-ACP + acyl carrier protein + Carbon dioxide  (cytoplasm)
   Genes: (HK30_RS12635 or HK30_RS01680) and HK30_RS01660
   MetaNetX MNXR47555

71. 6-methyl-3-oxo-octanoyl-ACPNADP+ oxidoreductase (3OAR6M8), EC 1.1.1.100
   6-methyl-3-oxo-octanoyl-ACP + proton + Nicotinamide adenine dinucleotide phosphate - reduced <=> 6-methyl-3-hydroxy-octanoyl-ACP + Nicotinamide adenine dinucleotide phosphate  (cytoplasm)
   Genes: HK30_RS09705 or HK30_RS01670 or HK30_RS23660 or HK30_RS19345 or HK30_RS16930
   MetaNetX MNXR27638

72. 6-methyl-3-hydroxy-octanoyl-ACP hydro-lyase (3HAD6M8), EC 4.2.1.59
   6-methyl-3-hydroxy-octanoyl-ACP => 6-methyl-trans-oct-2-enoyl-ACP + Water  (cytoplasm)
   MetaNetX MNXR27639

73. 6-methyl-trans-oct-2-enoyl-ACPNAD+ oxidoreductase (A-specific) (EAR6M8x), EC 1.3.1.9
   6-methyl-trans-oct-2-enoyl-ACP + proton + Nicotinamide adenine dinucleotide - reduced => 6-methyl-octanoyl-ACP + Nicotinamide adenine dinucleotide  (cytoplasm)
   Genes: HK30_RS05150
   MetaNetX MNXR27708

74. 6-methyl-octanoyl-ACPmalonyl-[acyl-carrier-protein] C-acyltransferase (decarboxylating) (3OAS6M8), EC 2.3.1.41
   6-methyl-octanoyl-ACP + proton + Malonyl-[acyl-carrier protein] => 8-methyl-3-oxo-decanoyl-ACP + acyl carrier protein + Carbon dioxide  (cytoplasm)
   Genes: (HK30_RS01680 or HK30_RS12635) and HK30_RS01660
   MetaNetX MNXR47556

75. 8-methyl-3-oxo-decanoyl-ACPNADP+ oxidoreductase (3OAR8M10), EC 1.1.1.100
   8-methyl-3-oxo-decanoyl-ACP + proton + Nicotinamide adenine dinucleotide phosphate - reduced <=> 8-methyl-3-hydroxy-decanoyl-ACP + Nicotinamide adenine dinucleotide phosphate  (cytoplasm)
   Genes: HK30_RS16930 or HK30_RS09705 or HK30_RS01670 or HK30_RS23660 or HK30_RS19345
   MetaNetX MNXR27642

76. 8-methyl-3-hydroxy-decanoyl-ACP hydro-lyase (3HAD8M10), EC 4.2.1.59
   8-methyl-3-hydroxy-decanoyl-ACP => 8-methyl-trans-dec-2-enoyl-ACP + Water  (cytoplasm)
   MetaNetX MNXR27643

77. 8-methyl-trans-dec-2-enoyl-ACPNAD+ oxidoreductase (A-specific) (EAR8M10x), EC 1.3.1.9
   8-methyl-trans-dec-2-enoyl-ACP + proton + Nicotinamide adenine dinucleotide - reduced => 8-methyl-decanoyl-ACP + Nicotinamide adenine dinucleotide  (cytoplasm)
   Genes: HK30_RS05150
   MetaNetX MNXR27709

78. 8-methyl-decanoyl-ACPmalonyl-[acyl-carrier-protein] C-acyltransferase (decarboxylating) (3OAS8M10), EC 2.3.1.41
   8-methyl-decanoyl-ACP + proton + Malonyl-[acyl-carrier protein] => 10-methyl-3-oxo-dodecanoyl-ACP + acyl carrier protein + Carbon dioxide  (cytoplasm)
   Genes: (HK30_RS01680 or HK30_RS12635) and HK30_RS01660
   MetaNetX MNXR47557

79. 10-methyl-3-oxo-dodecanoyl-ACPNADP+ oxidoreductase (3OAR10M12), EC 1.1.1.100
   10-methyl-3-oxo-dodecanoyl-ACP + proton + Nicotinamide adenine dinucleotide phosphate - reduced <=> 10-methyl-3-hydroxy-dodecanoyl-ACP + Nicotinamide adenine dinucleotide phosphate  (cytoplasm)
   Genes: HK30_RS16930 or HK30_RS09705 or HK30_RS01670 or HK30_RS23660 or HK30_RS19345
   MetaNetX MNXR27646

80. 10-methyl-3-hydroxy-dodecanoyl-ACP hydro-lyase (3HAD10M12), EC 4.2.1.59
   10-methyl-3-hydroxy-dodecanoyl-ACP => 10-methyl-trans-dodec-2-enoyl-ACP + Water  (cytoplasm)
   MetaNetX MNXR27647

81. 10-methyl-trans-dodec-2-enoyl-ACPNAD+ oxidoreductase (A-specific) (EAR10M12x), EC 1.3.1.9
   10-methyl-trans-dodec-2-enoyl-ACP + proton + Nicotinamide adenine dinucleotide - reduced => 10-methyl-dodecanoyl-ACP + Nicotinamide adenine dinucleotide  (cytoplasm)
   Genes: HK30_RS05150
   MetaNetX MNXR27710

82. 4-methyl-pentanoyl-ACPmalonyl-[acyl-carrier-protein] C-acyltransferase (decarboxylating) (3OAS4M5), EC 2.3.1.41
   4-methyl-pentanoyl-ACP + proton + Malonyl-[acyl-carrier protein] => 6-methyl-3-oxo-heptanoyl-ACP + acyl carrier protein + Carbon dioxide  (cytoplasm)
   Genes: HK30_RS01660 and (HK30_RS12635 or HK30_RS01680)
   MetaNetX MNXR47569

83. 6-methyl-3-oxo-heptanoyl-ACPNADP+ oxidoreductase (3OAR6M7), EC 1.1.1.100
   6-methyl-3-oxo-heptanoyl-ACP + proton + Nicotinamide adenine dinucleotide phosphate - reduced <=> 6-methyl-3-hydroxy-heptanoyl-ACP + Nicotinamide adenine dinucleotide phosphate  (cytoplasm)
   Genes: HK30_RS23660 or HK30_RS19345 or HK30_RS01670 or HK30_RS09705 or HK30_RS16930
   MetaNetX MNXR27688

84. 3-oxoacyl-[acyl-carrier-protein] synthase (n-C6:0) (3OAS60), EC 2.3.1.41
   Butyryl-ACP (n-C4:0ACP) + proton + Malonyl-[acyl-carrier protein] => 3-Oxohexanoyl-[acyl-carrier protein] + acyl carrier protein + Carbon dioxide  (cytoplasm)
   Genes: (HK30_RS01660 and (HK30_RS12635 or HK30_RS01680)) or HK30_RS00335
   MetaNetX MNXR81385

85. 3-oxoacyl-[acyl-carrier-protein] reductase (n-C6:0) (3OAR60), EC 1.1.1.100
   3-Oxohexanoyl-[acyl-carrier protein] + proton + Nicotinamide adenine dinucleotide phosphate - reduced <=> (R)-3-Hydroxyhexanoyl-[acyl-carrier protein] + Nicotinamide adenine dinucleotide phosphate  (cytoplasm)
   Genes: HK30_RS16930 or HK30_RS09705 or HK30_RS19345 or HK30_RS23660 or HK30_RS01670
   MetaNetX MNXR68190

86. 3-hydroxyacyl-[acyl-carrier-protein] dehydratase (n-C6:0) (3HAD60), EC 4.2.1.59
   (R)-3-Hydroxyhexanoyl-[acyl-carrier protein] => Water + trans-Hex-2-enoyl-[acyl-carrier protein]  (cytoplasm)
   MetaNetX MNXR68177

87. enoyl-[acyl-carrier-protein] reductase (NADH) (n-C6:0) (EAR60x), EC 1.3.1.9
   proton + Nicotinamide adenine dinucleotide - reduced + trans-Hex-2-enoyl-[acyl-carrier protein] => Hexanoyl-ACP (n-C6:0ACP) + Nicotinamide adenine dinucleotide  (cytoplasm)
   Genes: HK30_RS05150
   MetaNetX MNXR68780

88. 3-oxoacyl-[acyl-carrier-protein] synthase (n-C8:0) (3OAS80), EC 2.3.1.41
   proton + Hexanoyl-ACP (n-C6:0ACP) + Malonyl-[acyl-carrier protein] => 3-Oxooctanoyl-[acyl-carrier protein] + acyl carrier protein + Carbon dioxide  (cytoplasm)
   Genes: (HK30_RS01660 and (HK30_RS01680 or HK30_RS12635)) or HK30_RS00335
   MetaNetX MNXR81386

89. 3-oxoacyl-[acyl-carrier-protein] reductase (n-C8:0) (3OAR80), EC 1.1.1.100
   3-Oxooctanoyl-[acyl-carrier protein] + proton + Nicotinamide adenine dinucleotide phosphate - reduced <=> (R)-3-Hydroxyoctanoyl-[acyl-carrier protein] + Nicotinamide adenine dinucleotide phosphate  (cytoplasm)
   Genes: HK30_RS19345 or HK30_RS23660 or HK30_RS01670 or HK30_RS09705 or HK30_RS16930
   MetaNetX MNXR68191

90. 3-hydroxyacyl-[acyl-carrier-protein] dehydratase (n-C8:0) (3HAD80), EC 4.2.1.59
   (R)-3-Hydroxyoctanoyl-[acyl-carrier protein] => Water + trans-Oct-2-enoyl-[acyl-carrier protein]  (cytoplasm)
   MetaNetX MNXR68178

91. enoyl-[acyl-carrier-protein] reductase (NADH) (n-C8:0) (EAR80x), EC 1.3.1.9
   proton + Nicotinamide adenine dinucleotide - reduced + trans-Oct-2-enoyl-[acyl-carrier protein] => Nicotinamide adenine dinucleotide + Octanoyl-ACP (n-C8:0ACP)  (cytoplasm)
   Genes: HK30_RS05150
   MetaNetX MNXR68782

92. 6-methyl-heptanoyl-ACPmalonyl-[acyl-carrier-protein] C-acyltransferase (decarboxylating) (3OAS6M7), EC 2.3.1.41
   6-methyl-heptanoyl-ACP + proton + Malonyl-[acyl-carrier protein] => 8-methyl-3-oxo-nonanoyl-ACP + acyl carrier protein + Carbon dioxide  (cytoplasm)
   Genes: (HK30_RS01680 or HK30_RS12635) and HK30_RS01660
   MetaNetX MNXR47570

93. 8-methyl-3-oxo-nonanoyl-ACPNADP+ oxidoreductase (3OAR8M9), EC 1.1.1.100
   8-methyl-3-oxo-nonanoyl-ACP + proton + Nicotinamide adenine dinucleotide phosphate - reduced <=> 8-methyl-3-hydroxy-nonanoyl-ACP + Nicotinamide adenine dinucleotide phosphate  (cytoplasm)
   Genes: HK30_RS09705 or HK30_RS23660 or HK30_RS19345 or HK30_RS01670 or HK30_RS16930
   MetaNetX MNXR27692

94. 8-methyl-nonanoyl-ACPmalonyl-[acyl-carrier-protein] C-acyltransferase (decarboxylating) (3OAS8M9), EC 2.3.1.41
   8-methyl-nonanoyl-ACP + proton + Malonyl-[acyl-carrier protein] => 10-methyl-3-oxo-undecanoyl-ACP + acyl carrier protein + Carbon dioxide  (cytoplasm)
   Genes: HK30_RS01660 and (HK30_RS12635 or HK30_RS01680)
   MetaNetX MNXR47571

95. 10-methyl-3-oxo-undecanoyl-ACPNADP+ oxidoreductase (3OAR10M11), EC 1.1.1.100
   10-methyl-3-oxo-undecanoyl-ACP + proton + Nicotinamide adenine dinucleotide phosphate - reduced <=> 10-methyl-3-hydroxy-undecanoyl-ACP + Nicotinamide adenine dinucleotide phosphate  (cytoplasm)
   Genes: HK30_RS16930 or HK30_RS09705 or HK30_RS01670 or HK30_RS19345 or HK30_RS23660
   MetaNetX MNXR27696

96. beta-ketoacyl-ACP synthase (KAS14), EC 2.3.1.41
   Acetyl-ACP + proton + Malonyl-[acyl-carrier protein] => acyl carrier protein + Acetoacetyl-ACP + Carbon dioxide  (cytoplasm)
   Genes: (HK30_RS01660 and (HK30_RS12635 or HK30_RS01680)) or HK30_RS00335
   MetaNetX MNXR83172

97. 3-oxoacyl-[acyl-carrier-protein] reductase (n-C4:0) (3OAR40), EC 1.1.1.100
   Acetoacetyl-ACP + proton + Nicotinamide adenine dinucleotide phosphate - reduced <=> (3R)-3-Hydroxyacyl-[acyl-carrier protein] + Nicotinamide adenine dinucleotide phosphate  (cytoplasm)
   Genes: HK30_RS16930 or HK30_RS23660 or HK30_RS19345 or HK30_RS01670 or HK30_RS09705
   MetaNetX MNXR74285

98. 3-hydroxyacyl-[acyl-carrier-protein] dehydratase (n-C4:0) (3HAD40), EC 4.2.1.59
   (3R)-3-Hydroxyacyl-[acyl-carrier protein] => But-2-enoyl-[acyl-carrier protein] + Water  (cytoplasm)
   MetaNetX MNXR71008

99. enoyl-[acyl-carrier-protein] reductase (NADH) (n-C4:0) (EAR40x), EC 1.3.1.9
   But-2-enoyl-[acyl-carrier protein] + proton + Nicotinamide adenine dinucleotide - reduced => Butyryl-ACP (n-C4:0ACP) + Nicotinamide adenine dinucleotide  (cytoplasm)
   Genes: HK30_RS05150

100. 12-methyl-trans-tridec-2-enoyl-ACPNAD+ oxidoreductase (A-specific) (EAR12M13x), EC 1.3.1.9
   12-methyl-trans-tridec-2-enoyl-ACP + proton + Nicotinamide adenine dinucleotide - reduced => 12-methyl-tridecanoyl-ACP + Nicotinamide adenine dinucleotide  (cytoplasm)
   Genes: HK30_RS05150
   MetaNetX MNXR27723

101. 14-methyl-trans-pentadec-2-enoyl-ACPNAD+ oxidoreductase (A-specific) (EAR14M15x), EC 1.3.1.9
   14-methyl-trans-pentadec-2-enoyl-ACP + proton + Nicotinamide adenine dinucleotide - reduced => 14-methyl-pentadecanoyl-ACP + Nicotinamide adenine dinucleotide  (cytoplasm)
   Genes: HK30_RS05150
   MetaNetX MNXR27724

102. enoyl-[acyl-carrier-protein] reductase (NADH) (n-C16:0) (EAR160x), EC 1.3.1.9
   proton + Nicotinamide adenine dinucleotide - reduced + trans-Hexadec-2-enoyl-[acyl-carrier protein] => Nicotinamide adenine dinucleotide + Palmitoyl-ACP (n-C16:0ACP)  (cytoplasm)
   Genes: HK30_RS05150
   MetaNetX MNXR74372

103. 4-methyl-trans-pent-2-enoyl-ACPNAD+ oxidoreductase (A-specific) (EAR4M5x), EC 1.3.1.9
   4-methyl-trans-pent-2-enoyl-ACP + proton + Nicotinamide adenine dinucleotide - reduced => 4-methyl-pentanoyl-ACP + Nicotinamide adenine dinucleotide  (cytoplasm)
   Genes: HK30_RS05150
   MetaNetX MNXR27719

104. 6-methyl-trans-hept-2-enoyl-ACPNAD+ oxidoreductase (A-specific) (EAR6M7x), EC 1.3.1.9
   6-methyl-trans-hept-2-enoyl-ACP + proton + Nicotinamide adenine dinucleotide - reduced => 6-methyl-heptanoyl-ACP + Nicotinamide adenine dinucleotide  (cytoplasm)
   Genes: HK30_RS05150
   MetaNetX MNXR27720

105. 8-methyl-trans-non-2-enoyl-ACPNAD+ oxidoreductase (A-specific) (EAR8M9x), EC 1.3.1.9
   8-methyl-trans-non-2-enoyl-ACP + proton + Nicotinamide adenine dinucleotide - reduced => 8-methyl-nonanoyl-ACP + Nicotinamide adenine dinucleotide  (cytoplasm)
   Genes: HK30_RS05150
   MetaNetX MNXR27721

106. 3-hydroxyacyl-CoA dehydratase (3-hydroxyisobutyryl-CoA) (ECOAH12), EC 4.2.1.17
   2-Methylprop-2-enoyl-CoA + Water => (S)-3-Hydroxyisobutyryl-CoA  (cytoplasm)
   Genes: HK30_RS07400 or HK30_RS00290
   MetaNetX MNXR32870

107. 2-Methylprop-2-enoyl-CoA (2-Methylbut-2-enoyl-CoA) (ECOAH9), EC 4.2.1.17
   2-methylcrotonoyl-CoA(4-) + Water <=> (2S,3S)-3-hydroxy-2-methylbutanoyl-CoA(4-)  (cytoplasm)
   Genes: HK30_RS07400 or HK30_RS00290
   MetaNetX MNXR1873

108. 3-hydroxyacyl-CoA dehydrogenase (2-Methylacetoacetyl-CoA) (HACD9), EC 1.1.1.35
   (2S,3S)-3-hydroxy-2-methylbutanoyl-CoA(4-) + Nicotinamide adenine dinucleotide <=> 2-methylacetoacetyl-CoA(4-) + proton + Nicotinamide adenine dinucleotide - reduced  (cytoplasm)
   Genes: ((HK30_RS00290 or WP_071526697.1 or HK30_RS07400 or HK30_RS18680) and unknown gene) or HK30_RS18680 or HK30_RS07400 or WP_071526697.1 or HK30_RS00290
   MetaNetX MNXR2909

109. Fatty-Acid- Coenzyme A Ligase (Tetradecanoate) (FACOAL140i), EC 6.2.1.3
   ATP + Coenzyme A + tetradecanoate (n-C14:0) => AMP + Diphosphate + Tetradecanoyl-CoA (n-C14:0CoA)  (cytoplasm)
   Genes: WP_004150815.1 or HK30_RS12980 or WP_002910904.1

110. acyl-CoA dehydrogenase (tetradecanoyl-CoA) (ACOAD6f), EC 1.3.3.6, 1.3.8.7, 1.3.8.8
   Flavin adenine dinucleotide oxidized + Tetradecanoyl-CoA (n-C14:0CoA) <=> Flavin adenine dinucleotide reduced + trans-Tetradec-2-enoyl-CoA  (cytoplasm)
   Genes: WP_004151338.1 or HK30_RS04250 or HK30_RS04240

111. 3-hydroxyacyl-CoA dehydratase (3-hydroxytetradecanoyl-CoA) (ECOAH6), EC 4.2.1.17
   (S)-3-Hydroxytetradecanoyl-CoA <=> Water + trans-Tetradec-2-enoyl-CoA  (cytoplasm)
   Genes: HK30_RS07400 or HK30_RS00290
   MetaNetX MNXR1870

112. C160 Fatty Acid Activation (FACOAL160i), EC 6.2.1.3
   ATP + Coenzyme A + Hexadecanoate (n-C16:0) => AMP + Palmitoyl-CoA (n-C16:0CoA) + Diphosphate  (cytoplasm)
   Genes: WP_002910904.1 or WP_004150815.1 or HK30_RS12980

113. acyl-CoA dehydrogenase (hexadecanoyl-CoA) (ACOAD7f), EC 1.3.3.6, 1.3.8.7, 1.3.8.8
   Flavin adenine dinucleotide oxidized + Palmitoyl-CoA (n-C16:0CoA) <=> Flavin adenine dinucleotide reduced + trans-Hexadec-2-enoyl-CoA  (cytoplasm)
   Genes: WP_004151338.1 or HK30_RS04250 or HK30_RS04240

114. 3-hydroxyacyl-CoA dehydratase (3-hydroxyhexadecanoyl-CoA) (ECOAH7), EC 4.2.1.17
   (S)-3-Hydroxyhexadecanoyl-CoA <=> Water + trans-Hexadec-2-enoyl-CoA  (cytoplasm)
   Genes: HK30_RS00290 or HK30_RS07400
   MetaNetX MNXR1871

115. Fatty-Acid- Coenzyme A Ligase (Hexadecenoate) (FACOAL161)
   ATP + Coenzyme A + Hexadecenoate (n-C16:1) <=> AMP + Hexadecenoyl-CoA (n-C16:1CoA) + Diphosphate  (cytoplasm)
   Genes: WP_002910904.1 or WP_004150815.1 or HK30_RS12980
   MetaNetX MNXR99156

116. C180 Fatty Acid Activation (FACOAL180i), EC 6.2.1.3
   ATP + Coenzyme A + octadecanoate (n-C18:0) => AMP + Diphosphate + Stearoyl-CoA (n-C18:0CoA)  (cytoplasm)
   Genes: HK30_RS12980 or WP_004150815.1 or WP_002910904.1

117. C181 Fatty Acid Activation (FACOAL181i), EC 6.2.1.3
   ATP + Coenzyme A + octadecenoate (n-C18:1) => AMP + Octadecenoyl-CoA (n-C18:1CoA) + Diphosphate  (cytoplasm)
   Genes: WP_002910904.1 or HK30_RS12980 or WP_004150815.1

118. fatty-acid--CoA ligase (ANTEISO15) (FACOALAI15), EC 6.2.1.3
   ATP + Coenzyme A + Fatty acid (Anteiso-C15:0) <=> fa4coa,Anteiso-C15:0 CoA Anteisopentadecanoyl-CoA + AMP + Diphosphate  (cytoplasm)
   Genes: HK30_RS12980 or WP_004150815.1 or WP_002910904.1
   MetaNetX MNXR27602

119. fatty-acid--CoA ligase (ANTEISO17) (FACOALAI17), EC 6.2.1.3
   ATP + Coenzyme A + Fatty acid (Anteiso-C17:0) <=> fa12coa,Anteiso-C17:0 CoA Anteisoheptadecanoyl-CoA + AMP + Diphosphate  (cytoplasm)
   Genes: HK30_RS12980 or WP_004150815.1 or WP_002910904.1
   MetaNetX MNXR27605

120. fatty-acid--CoA ligase (ISO14) (FACOALI14), EC 6.2.1.3
   ATP + Coenzyme A + Fatty acid (Iso-C14:0) <=> AMP + fa1coa,Iso-C14:0 CoA Isotetradecanoyl-CoA + Diphosphate  (cytoplasm)
   Genes: HK30_RS12980 or WP_004150815.1 or WP_002910904.1
   MetaNetX MNXR27601

121. fatty-acid--CoA ligase (ISO15) (FACOALI15), EC 6.2.1.3
   ATP + Coenzyme A + Fatty acid (Iso-C15:0) <=> AMP + fa3coa,Iso-C15:0 CoA Isopentadecanoyl-CoA + Diphosphate  (cytoplasm)
   Genes: WP_004150815.1 or HK30_RS12980 or WP_002910904.1
   MetaNetX MNXR27603

122. fatty-acid--CoA ligase (ISO16) (FACOALI16), EC 6.2.1.3
   ATP + Coenzyme A + Fatty acid (iso-C16:0) <=> AMP + fa6coa,Iso-C16:0 CoA Isohexadecanoyl-CoA + Diphosphate  (cytoplasm)
   Genes: HK30_RS12980 or WP_004150815.1 or WP_002910904.1
   MetaNetX MNXR27604

123. fatty-acid--CoA ligase (ISO17) (FACOALI17), EC 6.2.1.3
   ATP + Coenzyme A + Fatty acid (Iso-C17:0) <=> AMP + fa11coa, Iso-C17:0 CoA Isoheptadecanoyl-CoA + Diphosphate  (cytoplasm)
   Genes: WP_002910904.1 or HK30_RS12980 or WP_004150815.1
   MetaNetX MNXR27606

124. 3-hydroxyacyl-CoA dehydrogenase (acetoacetyl-CoA) (HACD1), EC 1.1.1.35
   Acetoacetyl-CoA + proton + Nicotinamide adenine dinucleotide - reduced <=> (S)-3-hydroxybutanoyl-CoA(4-) + Nicotinamide adenine dinucleotide  (cytoplasm)
   Genes: ((HK30_RS00290 or WP_071526697.1 or HK30_RS18680 or HK30_RS07400) and unknown gene) or WP_071526697.1 or HK30_RS00290 or HK30_RS07400 or HK30_RS18680
   MetaNetX MNXR2899

125. 3-hydroxyacyl-CoA dehydratase (3-hydroxybutanoyl-CoA) (ECOAH1), EC 4.2.1.17
   (S)-3-hydroxybutanoyl-CoA(4-) <=> crotonoyl-CoA(4-) + Water  (cytoplasm)
   Genes: HK30_RS07400 or HK30_RS00290
   MetaNetX MNXR1863

126. 3-hydroxyacyl-CoA dehydrogenase (3-oxohexanoyl-CoA) (HACD2), EC 1.1.1.35
   3-Oxohexanoyl-CoA + proton + Nicotinamide adenine dinucleotide - reduced <=> (S)-3-Hydroxyhexanoyl-CoA + Nicotinamide adenine dinucleotide  (cytoplasm)
   Genes: ((HK30_RS18680 or HK30_RS07400 or WP_071526697.1 or HK30_RS00290) and unknown gene) or WP_071526697.1 or HK30_RS00290 or HK30_RS07400 or HK30_RS18680
   MetaNetX MNXR2901

127. 3-hydroxyacyl-CoA dehydrogenase (3-oxooctanoyl-CoA) (HACD3), EC 1.1.1.35
   3-Oxooctanoyl-CoA + proton + Nicotinamide adenine dinucleotide - reduced <=> (S)-3-Hydroxyoctanoyl-CoA + Nicotinamide adenine dinucleotide  (cytoplasm)
   Genes: (unknown gene and (HK30_RS18680 or HK30_RS07400 or WP_071526697.1 or HK30_RS00290)) or HK30_RS07400 or HK30_RS18680 or HK30_RS00290 or WP_071526697.1
   MetaNetX MNXR2902

128. 3-hydroxyacyl-CoA dehydrogenase (3-oxodecanoyl-CoA) (HACD4), EC 1.1.1.35
   3-Oxodecanoyl-CoA + proton + Nicotinamide adenine dinucleotide - reduced <=> (S)-3-Hydroxydecanoyl-CoA + Nicotinamide adenine dinucleotide  (cytoplasm)
   Genes: (unknown gene and (HK30_RS18680 or HK30_RS07400 or HK30_RS00290 or WP_071526697.1)) or HK30_RS00290 or WP_071526697.1 or HK30_RS18680 or HK30_RS07400
   MetaNetX MNXR2903

129. 3-hydroxyacyl-CoA dehydrogenase (3-oxododecanoyl-CoA) (HACD5), EC 1.1.1.35
   3-Oxododecanoyl-CoA + proton + Nicotinamide adenine dinucleotide - reduced <=> (S)-3-Hydroxydodecanoyl-CoA + Nicotinamide adenine dinucleotide  (cytoplasm)
   Genes: ((HK30_RS00290 or WP_071526697.1 or HK30_RS07400 or HK30_RS18680) and unknown gene) or WP_071526697.1 or HK30_RS00290 or HK30_RS18680 or HK30_RS07400
   MetaNetX MNXR2904

130. 3-hydroxyacyl-CoA dehydrogenase (3-oxotetradecanoyl-CoA) (HACD6), EC 1.1.1.35
   3-Oxotetradecanoyl-CoA + proton + Nicotinamide adenine dinucleotide - reduced <=> (S)-3-Hydroxytetradecanoyl-CoA + Nicotinamide adenine dinucleotide  (cytoplasm)
   Genes: (unknown gene and (WP_071526697.1 or HK30_RS00290 or HK30_RS18680 or HK30_RS07400)) or WP_071526697.1 or HK30_RS00290 or HK30_RS07400 or HK30_RS18680
   MetaNetX MNXR2905

131. 3-hydroxyacyl-CoA dehydrogenase (3-oxohexadecanoyl-CoA) (HACD7), EC 1.1.1.35
   3-oxopalmitoyl-CoA(4-) + proton + Nicotinamide adenine dinucleotide - reduced <=> (S)-3-Hydroxyhexadecanoyl-CoA + Nicotinamide adenine dinucleotide  (cytoplasm)
   Genes: ((HK30_RS00290 or WP_071526697.1 or HK30_RS07400 or HK30_RS18680) and unknown gene) or HK30_RS18680 or HK30_RS07400 or HK30_RS00290 or WP_071526697.1
   MetaNetX MNXR2906

132. 3-hydroxyadipyl-CoA dehydrogenase (NADH) (HADPCOADH3), EC 1.1.1.35
   (3S)-3-Hydroxyadipyl-CoA + Nicotinamide adenine dinucleotide => proton + Nicotinamide adenine dinucleotide - reduced + 3-Oxoadipyl-CoA  (cytoplasm)
   Genes: ((HK30_RS00290 or WP_071526697.1 or HK30_RS18680 or HK30_RS07400) and unknown gene) or HK30_RS00290 or WP_071526697.1 or HK30_RS07400 or HK30_RS18680
   MetaNetX MNXR60328

133. Palmitoyl Coenzyme A Hydrolase (RE0578C)
   docosanoylcoa + Water <=> Coenzyme A + Behenic acid + proton  (cytoplasm)
   Genes: HK30_RS02550 or WP_004151123.1
   MetaNetX MNXR103463

134. Palmitoyl Coenzyme A Hydrolase (RE0579C), EC 3.1.2.2
   Water + tetracosanoyl-CoA (n-C24:0CoA) <=> Coenzyme A + proton + lignocerate  (cytoplasm)
   Genes: WP_004151123.1 or HK30_RS02550

135. RE3237 (RE3237C)
   Water + nervonyl coenzyme A <=> Coenzyme A + proton + nervonate  (cytoplasm)
   Genes: HK30_RS02550 or WP_004151123.1
   MetaNetX MNXR103843

136. RE3238 (RE3238C)
   11-cis-eicosenoyl-CoA + Water <=> Eicosenoic acid + Coenzyme A + proton  (cytoplasm)
   Genes: HK30_RS02550 or WP_004151123.1
   MetaNetX MNXR103844

137. RE3239 (RE3239C)
   cis-13-docosenoyl-CoA + Water <=> Coenzyme A + docosenoic acid (C22:1) + proton  (cytoplasm)
   Genes: HK30_RS02550 or WP_004151123.1
   MetaNetX MNXR103845